AGORA2 Enterococcus faecalis T20: Methionine and cysteine metabolism
Organism: Enterococcus faecalis T20
12 reactions and 18 genes.

1. S-adenosylhomocysteine nucleosidase reversible (AHCYSNS_r), EC 3.2.2.9
   S-Adenosyl-L-homocysteine + H2O <-> Adenine + S-Ribosyl-L-homocysteine  (cytosol)
   Genes: WMA_RS13480 and WMA_RS13480

2. S-ribosylhomocysteine cleavage enzyme (RHCCE), EC 4.4.1.21
   S-Ribosyl-L-homocysteine -> 4,5-dihydroxy-2,3-pentanedione + L-homocysteine  (cytosol)
   Genes: WMA_RS07915

3. Cystathionine Beta-Synthase (CYSTS), EC 4.2.1.22
   L-homocysteine + L-serine -> L-cystathionine + H2O  (cytosol)
   Genes: 1169285.3.1286_5.peg or 1169285.3.284_8.peg

4. Cystathionine G-Lyase (CYSTGL), EC 4.4.1.1
   L-cystathionine + H2O -> 2-Oxobutanoate + L-cysteine + Ammonium  (cytosol)
   Genes: WMA_RS04440

5. Cysteine Desulfhydrase (CYSDS), EC 4.4.1.1
   L-cysteine + H2O -> Hydrogen sulfide + Ammonium + Pyruvate  (cytosol)
   Genes: WMA_RS04440 or (WMA_RS14190 or WMA_RS15805)

6. cysteine synthase (CYSS), EC 2.5.1.47
   O-Acetyl-L-serine + Hydrogen sulfide -> Acetate + L-cysteine + H+  (cytosol)
   Genes: 1169285.3.1286_5.peg or 1169285.3.284_8.peg

7. cysteine synthase (Thiosulfate) (CYSS3r), EC 2.5.1.47
   O-Acetyl-L-serine + Reduced thioredoxin + thiosulfate(2-) <-> Acetate + L-cysteine + H+ + Sulfite + Oxidized thioredoxin  (cytosol)
   Genes: WMA_RS09545

8. L-methionine-S-oxide reductase, reversible (METSOXR1r), EC 1.8.4.13, 1.8.4.14
   L-Methionine Sulfoxide + Reduced thioredoxin <-> H2O + L-methionine + Oxidized thioredoxin  (cytosol)
   Genes: WMA_RS10020

9. Methionine Adenosyltransferase (METAT), EC 2.5.1.6
   ATP + H2O + L-methionine -> S-Adenosyl-L-methionine + phosphate + Diphosphate  (cytosol)
   Genes: WMA_RS05940

10. cystathionine b-lyase (CYSTL), EC 4.4.1.8
   L-cystathionine + H2O -> L-homocysteine + Ammonium + Pyruvate  (cytosol)
   Genes: 1169285.3.2206_18.peg or 1169285.3.2530_18.peg

11. Serine acetyltransferase (EC 2.3.1.30) (SERATi)
   Acetyl-CoA + L-serine -> O-Acetyl-L-serine + CoA  (cytosol)
   Genes: 1169285.3.84_1.peg or 1169285.3.920_3.peg

12. L-Serine Ammonia-Lyase Ec:4.3.1.17 (r0060)
   L-serine -> Ammonium + Pyruvate  (cytosol)
   Genes: (WMA_RS13605 or WMA_RS03585) and (WMA_RS13600 or WMA_RS03580)